One carbon pool by folate in Neisseria animaloris
Subsystem of 326522.8 (emmamglass/ProbioticsAndWomensHealth), a genome-scale metabolic model of Neisseria animaloris. It holds 15 reactions and 14 genes.
The model file names no subsystems; reactions are grouped by the subsystem or pathway that their identifiers have in BiGG, VMH, KEGG or MetaCyc, so a group may be only a fragment of its pathway.
The model names genes by KEGG entries, such as age:AA314_08926. These are probably homologs, not this organism's own genes.

1. RXN-6321 (rxn24149_c), EC 2.1.2.10
   5-Formyltetrahydrofolate + H+ => 5-10-Methenyltetrahydrofolate + H2O  (cytosol)
   Genes: age:AA314_08926 or nzo:SAMEA4504057_0861

2. N2-Formyl-N1-(5-phospho-D-ribosyl)glycinamide formyltransferase (rxn35343_c), EC 2.1.2.2
   N-Formyl-GAR + 2 H+ + Tetrahydrofolate <=> GAR + H2O + 5-10-Methenyltetrahydrofolate  (cytosol)
   Genes: nsf:FAH66_01810

3. Methenyltetrahydrofolate Cyclohydrolase (rxn35246_c), EC 3.5.4.9
   H+ + 10-Formyltetrahydrofolate <=> H2O + 5-10-Methenyltetrahydrofolate  (cytosol)
   Genes: nci:NCTC10296_02413

4. Methylenetetrahydrofolate Dehydrogenase (Nadp+) (rxn32777_c), EC 1.5.1.5
   NADPH + 5-10-Methenyltetrahydrofolate <=> NADP + 5-10-Methylenetetrahydrofolate  (cytosol)
   Genes: nci:NCTC10296_02413

5. 5-Methyltetrahydrofolate:Nad+ Oxidoreductase (rxn35346_c), EC 1.5.1.20
   NADH + H+ + 5-10-Methylenetetrahydrofolate <=> NAD + 5-Methyltetrahydrofolate  (cytosol)
   Genes: nzo:SAMEA4504057_1307

6. 5,10-methylenetetrahydrofolate reductase (FADH)-(NADP) (rxn31870_c), EC 1.5.1.20
   NADPH + H+ + 5-10-Methylenetetrahydrofolate <=> NADP + 5-Methyltetrahydrofolate  (cytosol)
   Genes: nzo:SAMEA4504057_1307

7. 5-Formyltetrahydrofolate Cyclo-Ligase (rxn32228_c), EC 6.3.3.2
   ATP + 5-Formyltetrahydrofolate => ADP + Phosphate + 5-10-Methenyltetrahydrofolate  (cytosol)
   Genes: lpil:LIP_0154 or rum:CK1_06990 or nzl:D0T92_01060

8. 10-Formyltetrahydrofolate:L-methionyl-tRNA N-formyltransferase (rxn30128_c), EC 2.1.2.9
   10-Formyltetrahydrofolate + L-Methionyl-tRNA <=> N-Formylmethionyl-tRNA + H+ + Tetrahydrofolate  (cytosol)
   Genes: nzo:SAMEA4504057_0657 or eat:EAT1b_2867 or srb:P148_SR1C001G0826

9. Formate--Tetrahydrofolate Ligase (rxn31923_c), EC 6.3.4.3
   Formate + ATP + Tetrahydrofolate <=> ADP + Phosphate + 10-Formyltetrahydrofolate  (cytosol)
   Genes: nzo:SAMEA4504057_2252

10. 5,6,7,8-Tetrahydrofolate:Nadp+ Oxidoreductase (rxn12649_c), EC 1.5.1.3
   Folate + 2 NADPH + 2 H+ <=> 2 NADP + Tetrahydrofolate  (cytosol)
   Genes: nci:NCTC10296_01563 or this:HZT40_08735

11. 5,6,7,8-tetrahydrofolate:NADP+ oxidoreductase (rxn30104_c), EC 1.5.1.3
   NADP + Tetrahydrofolate <=> NADPH + H+ + Dihydrofolate  (cytosol)
   Genes: nci:NCTC10296_01563 or this:HZT40_08735

12. Dihydrofolate:NAD+ oxidoreductase (rxn01601_c), EC 1.5.1.3
   NAD + Dihydrofolate <=> NADH + H+ + Folate  (cytosol)
   Genes: nci:NCTC10296_01563 or this:HZT40_08735

13. 5,6,7,8-Tetrahydrofolate:NAD+ oxidoreductase (rxn14120_c), EC 1.5.1.3
   2 NAD + Tetrahydrofolate <=> 2 NADH + 2 H+ + Folate  (cytosol)
   Genes: nci:NCTC10296_01563 or this:HZT40_08735

14. Dihydrofolate:NADP+ oxidoreductase (rxn01602_c), EC 1.5.1.3
   NADP + Dihydrofolate <=> NADPH + H+ + Folate  (cytosol)
   Genes: nci:NCTC10296_01563 or this:HZT40_08735

15. 5,6,7,8-Tetrahydrofolate:NAD+ oxidoreductase (rxn32434_c), EC 1.5.1.3
   NADH + H+ + Dihydrofolate <=> NAD + Tetrahydrofolate  (cytosol)
   Genes: nci:NCTC10296_01563 or this:HZT40_08735